One subsystem of Path2Models BMID000000140273, a genome-scale metabolic model of Bacillus amyloliquefaciens TA208: 3 reactions and 4 genes.
The model assigns no subsystems; reactions are grouped by the KEGG pathway of their KEGG reaction, so a group may be only a fragment of its pathway. Arrows are two-way because the pipeline did not curate directions.

reaction | equation | compartment | EC | gene rule | PMID
chorismate hydroxymutase | chorismate(2-) <=> isochorismate(2-) | intracellular | 5.4.4.2, 5.4.99.6 | BAMTA208_15090 or BAMTA208_15895 | -
Isochorismate pyruvate-hydrolase | H2O + isochorismate(2-) <=> 2,3-dihydroxy-2,3-dihydrobenzoate + pyruvate | intracellular | 3.3.2.1 | BAMTA208_15885 | -
2,3-dihydro-2,3-dihydroxybenzoate:NAD+ oxidoreductase | H(+) + NADH(2-) + 2,3-dihydroxybenzoate <=> 2,3-dihydroxy-2,3-dihydrobenzoate + NAD(+) | intracellular | 1.3.1.28 | BAMTA208_15900 | -

Genes: BAMTA208_15090, BAMTA208_15895, BAMTA208_15900, BAMTA208_15885

Subsystem: Biosynthesis of siderophore group nonribosomal peptides